Cardiolipin Biosynthesis CL(13:0/a-17:0/18:2(9Z,11Z)/19:0) (SMP0624054)

Organism: Rattus norvegicus
Category: Metabolite Pathway / Metabolic
Propagated by homology from SMP0196762

Description
Cardiolipin (CL) is an important component of the inner mitochondrial membrane where it constitutes about 20% of the total lipid composition. It is essential for the optimal function of numerous enzymes that are involved in mitochondrial energy metabolism (Wikipedia). Cardiolipin biosynthesis occurs mainly in the mitochondria, but there also exists an alternative synthesis route for CDP-diacylglycerol that takes place in the endoplasmic reticulum. This second route may supplement this pathway. All membrane-localized enzymes are coloured dark green in the image. First, dihydroxyacetone phosphate (or glycerone phosphate) from glycolysis is used by the cytosolic enzyme glycerol-3-phosphate dehydrogenase [NAD(+)] to synthesize sn-glycerol 3-phosphate. Second, the mitochondrial outer membrane enzyme glycerol-3-phosphate acyltransferase esterifies an acyl-group to the sn-1 position of sn-glycerol 3-phosphate to form 1-acyl-sn-glycerol 3-phosphate (lysophosphatidic acid or LPA). Third, the enzyme 1-acyl-sn-glycerol-3-phosphate acyltransferase converts LPA into phosphatidic acid (PA or 1,2-diacyl-sn-glycerol 3-phosphate) by esterifying an acyl-group to the sn-2 position of the glycerol backbone. PA is then transferred to the inner mitochondrial membrane to continue cardiolipin synthesis. Fourth, magnesium-dependent phosphatidate cytidylyltransferase catalyzes the conversion of PA into CDP-diacylglycerol. Fifth, CDP-diacylglycerol--glycerol-3-phosphate 3-phosphatidyltransferase synthesizes phosphatidylglycerophosphate (PGP). Sixth, phosphatidylglycerophosphatase and protein-tyrosine phosphatase dephosphorylates PGP to form phosphatidylglycerol (PG). Last, cardiolipin synthase catalyzes the synthesis of cardiolipin by transferring a phosphatidyl group from a second CDP-diacylglycerol to PG. It requires a divalent metal cation cofactor.

References
PMID 15057822, PMID 22673903, PMID 15489334, PMID 15632090